One subsystem of AGORA2 Mycobacterium avium subsp paratuberculosis JQ6, a genome-scale metabolic model of Mycobacterium avium subsp paratuberculosis JQ6, version 2.01: 19 reactions and 20 genes.
Reactions are grouped by the subsystem they have in other AGORA2 strains.

- 3-hydroxycinnamic acid + H+ + NADH + O2 → 2,3-dihydroxicinnamic acid + H2O + NAD+ in the cytoplasm. 3-hydroxycinnamate hydroxylase (EC 1.14.13.-), encoded by IC39_RS04625.
- 2,3-dihydroxicinnamic acid + O2 → H+ + 2-hydroxy-6-ketononatrienedioate in the cytoplasm. 2,3-dihydroxycinnamate 1,2-dioxygenase (EC 1.13.11.16), encoded by IC39_RS04620 or WP_003873043.1.
- 3-(3-hydroxy-phenyl)propionate + H+ + NADH + O2 → 3-(2,3-Dihydroxyphenyl)propanoate + H2O + NAD+ in the cytoplasm. 3-(3-hydroxy-phenyl)propionate hydroxylase (EC 1.14.13.-), encoded by IC39_RS04625.
- 3-(2,3-Dihydroxyphenyl)propanoate + O2 → H+ + 2-Hydroxy-6-oxonona-2,4-diene-1,9-dioate in the cytoplasm. 2,3-dihydroxypheylpropionate 1,2-dioxygenase (EC 1.13.11.16), encoded by IC39_RS04620 or WP_003873043.1.
- D-Erythrose 4-phosphate + H2O + Phosphoenolpyruvate → 2-Dehydro-3-deoxy-D-arabino-heptonate 7-phosphate + phosphate in the cytoplasm. 3-deoxy-D-arabino-heptulosonate 7-phosphate synthetase (EC 4.1.2.15), encoded by unknown gene and IC39_RS18795 and unknown gene.
- 2-Dehydro-3-deoxy-D-arabino-heptonate 7-phosphate → 3-Dehydroquinate + phosphate in the cytoplasm. 3-dehydroquinate synthase (EC 4.2.3.4), no gene assigned.
- 3-Dehydroquinate → 3-Dehydroshikimate + H2O in the cytoplasm. 3-dehydroquinate dehydratase, irreversible (EC 4.2.1.10), encoded by IC39_RS02620 or WP_003872630.1.
- 3-Dehydroshikimate + H+ + NADPH ⇌ NADP+ + Shikimate in the cytoplasm. shikimate dehydrogenase (EC 1.1.1.25), no gene assigned.
- ATP + Shikimate → ADP + H+ + Shikimate 5-phosphate in the cytoplasm. shikimate kinase (EC 2.7.1.71), encoded by 1112208.3.591_1.peg.
- Phosphoenolpyruvate + Shikimate 5-phosphate ⇌ 5-O-(1-Carboxyvinyl)-3-phosphoshikimate + phosphate in the cytoplasm. 3-phosphoshikimate 1-carboxyvinyltransferase (EC 2.5.1.19), encoded by 1112208.3.2708.peg or 1112208.3.2709.peg.
- 5-O-(1-Carboxyvinyl)-3-phosphoshikimate → chorismate + phosphate in the cytoplasm. chorismate synthase (EC 4.2.3.5), encoded by 1112208.3.592_9.peg.
- chorismate → Prephenate in the cytoplasm. chorismate mutase (EC 5.4.99.5), encoded by 1112208.3.828_10.peg.
- L-Arogenate + Oxaloacetate ⇌ L-aspartate + Prephenate in the cytoplasm. L-arogenate:2-oxoglutarate aminotransferase (EC 2.6.1.57), encoded by 1112208.3.3884_21.peg or 1112208.3.571_17.peg.
- H+ + Prephenate → CO2 + H2O + keto-phenylpyruvate in the cytoplasm. prephenate dehydratase (EC 4.2.1.51), encoded by 1112208.3.226_13.peg.
- 2-Oxoglutarate + L-phenylalanine ⇌ L-glutamate + keto-phenylpyruvate in the cytoplasm. Phenylalanine Transaminase (EC 2.6.1.1, 2.6.1.42, 2.6.1.5, 2.6.1.57, 2.6.1.58, 2.6.1.9), encoded by 1112208.3.3884_21.peg or 1112208.3.571_17.peg.
- N-methyltyraminium + S-Adenosyl-L-methionine → Hordenine + S-Adenosyl-L-homocysteine + H+ in the cytoplasm. HMR_6802 (EC 2.1.1.-), encoded by WP_009977502.1 or WP_031350157.1.
- H+ + Melilotate + NADH + O2 → 3-(2,3-Dihydroxyphenyl)propanoate + H2O + NAD+ in the cytoplasm. Melilotate 3-monooxygenase (EC 1.14.13.4), encoded by IC39_RS04625.
- H2O + 2-Oxopent-4-enoate → 4-Hydroxy-2-oxopentanoate in the cytoplasm. 2-oxopent-4-enoate hydratase (EC 4.2.1.80), encoded by WP_003875689.1 or IC39_RS17355.
- 4-Hydroxy-2-oxopentanoate → Acetaldehyde + Pyruvate in the cytoplasm. 4-hydroxy-2-oxopentanoate aldolase (EC 4.1.3.39), encoded by IC39_RS17365 or WP_003875691.1 or WP_003875691.1 or IC39_RS17365.

Genes: IC39_RS04625, 1112208.3.828_10.peg, 1112208.3.592_9.peg, IC39_RS18795, IC39_RS04620, WP_003873043.1, IC39_RS02620, WP_003872630.1, WP_009977502.1, WP_031350157.1, IC39_RS17365, WP_003875691.1, 1112208.3.3884_21.peg, 1112208.3.571_17.peg, WP_003875689.1, IC39_RS17355, 1112208.3.226_13.peg, 1112208.3.2708.peg, 1112208.3.2709.peg, 1112208.3.591_1.peg

Subsystem: Phenylalanine metabolism